Gut microbiome atlas model msp_0455: Amino sugar and nucleotide sugar metabolism
Organism: Candidatus Gastranaerophilales sp1 (metagenomic species pangenome msp_0455)
20 reactions.
The model file names no subsystems; reactions are grouped by the subsystem or pathway that their identifiers have in BiGG, VMH, KEGG or MetaCyc, so a group may be only a fragment of its pathway.

reaction | equation | compartment | EC | gene rule | PMID
rxn00016: Hexosaminidase | H2O + Chitobiose => 2 N-Acetyl-D-glucosamine | cytosol | 3.2.1.52 | - | -
rxn00897: N-Acyl-D-glucosamine 2-epimerase | N-Acetyl-D-glucosamine <=> N-Acetyl-D-mannosamine | cytosol | 5.1.3.8 | - | -
rxn01316: N-Acetylneuraminate pyruvate-lyase (pyruvate-phosphorylating) | H2O + Phosphoenolpyruvate + N-Acetyl-D-mannosamine => Phosphate + H+ + Neu5Ac | cytosol | 2.5.1.56, 4.1.3.19 | - | -
rxn00827: CTP:N-acylneuraminate cytidylyltransferase | CTP + Neu5Ac => PPi + CMP-N-acetylneuraminate | cytosol | 2.7.7.43 | - | -
rxn01485: D-Glucosamine 1-phosphate 1,6-phosphomutase | D-Glucosamine1-phosphate <=> D-Glucosamine phosphate | cytosol | 5.4.2.10, 5.4.2.2 | - | -
rxn01750: CDPglucose 4,6-hydro-lyase | CDP-glucose => H2O + CDP-4-dehydro-6-deoxy-D-glucose | cytosol | 4.2.1.45 | - | -
rxn02432: CDP-4-dehydro-3,6-dideoxy-D-glucose:NAD+ 3-oxydoreductase | NADH + H+ + CDP-4-dehydro-6-deoxy-D-glucose => H2O + NAD + CDP-4-dehydro-3,6-dideoxy-D-glucose | cytosol | 1.17.1.1 | - | -
rxn02433: CDP-4-dehydro-3,6-dideoxy-D-glucose:NADP+ 3-oxydoreductase | NADPH + H+ + CDP-4-dehydro-6-deoxy-D-glucose => H2O + NADP + CDP-4-dehydro-3,6-dideoxy-D-glucose | cytosol | 1.17.1.1 | - | -
rxn02943: CTP:N-acylneuraminate cytidylyltransferase | CTP + NeuNGc => PPi + CMP-NeuNGc | cytosol | 2.7.7.43 | - | -
rxn03638: Acetyl-CoA:D-glucosamine-1-phosphate N-acetyltransferase | Acetyl-CoA + D-Glucosamine1-phosphate => CoA + H+ + N-Acetyl-D-glucosamine1-phosphate | cytosol | 2.3.1.157, 2.3.1.4 | - | -
rxn00293: UTP:N-acetyl-alpha-D-glucosamine-1-phosphate uridylyltransferase | UTP + N-Acetyl-D-glucosamine1-phosphate <=> PPi + UDP-N-acetylglucosamine | cytosol | 2.7.7.23 | - | -
rxn00297: UDP-N-acetyl-D-glucosamine 2-epimerase | UDP-N-acetylglucosamine <=> UDP-N-acetyl-D-mannosamine | cytosol | 5.1.3.14 | - | -
rxn01953 | H2O + UDP-N-acetyl-D-mannosamine => UDP + N-Acetyl-D-mannosamine | cytosol | 3.1.4.-, 5.1.3.14 | - | -
rxn00461: Phosphoenolpyruvate:UDP-N-acetyl-D-glucosamine | UDP-N-acetylglucosamine + Phosphoenolpyruvate <=> Phosphate + H+ + UDP-N-acetylglucosamine enolpyruvate | cytosol | 2.5.1.7 | - | -
rxn02284: UDP-N-acetylmuramate:NADP+ oxidoreductase | NADH + H+ + UDP-N-acetylglucosamine enolpyruvate => NAD + UDP-MurNAc | cytosol | 1.1.1.158 | - | -
rxn02285: UDP-N-acetylmuramate:NADP+ oxidoreductase | NADPH + H+ + UDP-N-acetylglucosamine enolpyruvate => NADP + UDP-MurNAc | cytosol | 1.1.1.158 | - | -
rxn08044: N-acetylmuramate 6-phosphate hydrolase | H2O + MurNAc 6-phosphate => D-Lactate + N-Acetyl-D-glucosamine 6-phosphate | cytosol | 4.2.1.126 | - | -
rxn01484: N-Acetyl-D-glucosamine-6-phosphate amidohydrolase | H2O + N-Acetyl-D-glucosamine 6-phosphate => Acetate + D-Glucosamine phosphate | cytosol | 3.5.1.25 | - | -
rxn01506: N-Acetyl-D-glucosamine 6-phosphate 2-epimerase | N-Acetyl-D-glucosamine 6-phosphate <=> N-Acetylmannosamine 6-phosphate | cytosol | 5.1.3.9 | - | -
rxn03064: N-Acetylneuraminate 9-phosphate pyruvate-lyase | H2O + Phosphoenolpyruvate + N-Acetylmannosamine 6-phosphate => Phosphate + H+ + N-Acetylneuraminate 9-phosphate | cytosol | 2.5.1.56, 2.5.1.57 | - | -